One subsystem of YT_bin_21_pep (JianfengLiu1/Biohydrogen_GEMs_iMeta), a genome-scale metabolic model of an organism or community that the file does not name: 4 reactions and 3 genes.
The model file names no subsystems; reactions are grouped by the subsystem or pathway that their identifiers have in BiGG, VMH, KEGG or MetaCyc, so a group may be only a fragment of its pathway.

1. Malic enzyme (NAD), EC 1.1.1.38, 1.1.1.39
   L-Malate + Nicotinamide adenine dinucleotide → CO2 + Nicotinamide adenine dinucleotide - reduced + Pyruvate  (cytosol)
   Genes: YT_bin_21_GM001220

2. Malic enzyme (NADP), EC 1.1.1.40
   L-Malate + Nicotinamide adenine dinucleotide phosphate → CO2 + Nicotinamide adenine dinucleotide phosphate - reduced + Pyruvate  (cytosol)
   Genes: YT_bin_21_GM001220

3. Inorganic diphosphatase, EC 3.6.1.1
   H2O + Diphosphate → H+ + 2 Phosphate  (cytosol)
   Genes: YT_bin_21_GM000287 or YT_bin_21_GM000643

4. Inorganic triphosphatase, EC 3.6.1.25
   H2O + Inorganic triphosphate → H+ + Phosphate + Diphosphate  (cytosol)
   Genes: YT_bin_21_GM000287 or YT_bin_21_GM000643

Genes: YT_bin_21_GM001220, YT_bin_21_GM000287, YT_bin_21_GM000643

Subsystem: Anaplerotic Reactions